One subsystem of AGORA2 Salmonella bongori NCTC 12419, a genome-scale metabolic model of Salmonella bongori NCTC 12419, version 2.01: 4 reactions and 3 genes.

- Dimethylallyl diphosphate + Isopentenyl diphosphate => Geranyl diphosphate + Diphosphate in the cytosol. Dimethylallyltranstransferase (EC 2.5.1.1), encoded by unknown genes and ispA [SBG_RS01955] and ispB [SBG_RS15190].
- Geranyl diphosphate + Isopentenyl diphosphate => Farnesyl diphosphate + Diphosphate in the cytosol. Geranyltranstransferase (EC 2.5.1.10), encoded by unknown genes and ispA [SBG_RS01955] and ispB [SBG_RS15190].
- Farnesyl diphosphate + Isopentenyl diphosphate => 2-trans,6-trans,10-trans-geranylgeranyl diphosphate(3-) + Diphosphate in the cytosol. Farnesyltranstransferase (EC 2.5.1.29), encoded by ispB [SBG_RS15190].
- Farnesyl diphosphate + Isopentenyl diphosphate => Diphosphate + trans,trans,cis-Geranylgeranyl diphosphate in the cytosol. Farnesyltranstransferase (Trans, Trans, Cis-Geranylgeranyl Diphosphate-Generating) (EC 2.5.1.-), encoded by ispU [SBG_RS01060].

Subsystem: Cholesterol metabolism